Alternate Carbon Metabolism in Bacillus subtilis subsp. subtilis str. 168
Subsystem of nim2_transposed_filled_constrained (YahyaFarooqi/AntiGEM), a genome-scale metabolic model of Bacillus subtilis subsp. subtilis str. 168. It holds 5 reactions and 4 genes.
The model file names no subsystems; reactions are grouped by the subsystem or pathway that their identifiers have in BiGG, VMH, KEGG or MetaCyc, so a group may be only a fragment of its pathway.

1. Glycerol kinase, EC 2.7.1.30
   ATP + Glycerol -> ADP + Glycerol 3-phosphate + H+  (cytosol)
   Genes: glpK

2. Phosphopentomutase, EC 5.4.2.7, 5.4.2.2
   Alpha-D-Ribose 1-phosphate <-> Alpha-D-Ribose 5-phosphate  (cytosol)
   Genes: deoB

3. Phosphopentomutase 2 (deoxyribose), EC 5.4.2.7
   2-Deoxy-D-ribose 1-phosphate <-> 2-Deoxy-D-ribose 5-phosphate  (cytosol)
   Genes: deoB

4. Deoxyribose-phosphate aldolase, EC 4.1.2.4
   2-Deoxy-D-ribose 5-phosphate <-> Acetaldehyde + Glyceraldehyde 3-phosphate  (cytosol)
   Genes: deoC

5. Phosphoglucomutase, EC 5.4.2.2, 5.4.2.8, 5.4.2.5
   D-Glucose 1-phosphate <-> D-Glucose 6-phosphate  (cytosol)
   Genes: glmM